De Novo Triacylglycerol Biosynthesis TG(20:2(11Z,14Z)/20:4(5Z,8Z,11Z,14Z)/24:0) (SMP0091797, PW092818)

Organism: Rattus norvegicus
Category: Metabolic

Description:
A triglyceride (TG, triacylglycerol, TAG, or triacylglyceride) is an ester derived from glycerol and three fatty acids. Triglycerides are the main constituents of body fat in humans and other animals, as well as vegetable fat. They are also present in the blood to enable the bidirectional transference of adipose fat and blood glucose from the liver, and are a major component of human skin oils (Wikipedia). De novo biosynthesis of triglycerides is also known as the phosphatidic acid pathway, and it is mainly associated with the liver and adipose tissue. All membrane-localized enzymes are coloured dark green in the image. First, dihydroxyacetone phosphate (or glycerone phosphate) from glycolysis is used by the cytosolic enzyme glycerol-3-phosphate dehydrogenase [NAD(+)] to synthesize sn-glycerol 3-phosphate. Second, the mitochondrial outer membrane enzyme glycerol-3-phosphate acyltransferase esterifies an acyl-group to the sn-1 position of sn-glycerol 3-phosphate to form 1-acyl-sn-glycerol 3-phosphate (lysophosphatidic acid or LPA). The next three steps are localized to the endoplasmic reticulum membrane. The enzyme 1-acyl-sn-glycerol-3-phosphate acyltransferase converts LPA into phosphatidic acid (1,2-diacyl-sn-glycerol 3-phosphate) by esterifying an acyl-group to the sn-2 position of the glycerol backbone. Next, magnesium-dependent phosphatidate phosphatase catalyzes the conversion of phosphatidic acid into diacylglycerol. Last, the enzyme diacylglycerol O-acyltransferase synthesizes triacylglycerol from diacylglycerol and a fatty acyl-CoA.

Proteins:
Glycerol-3-phosphate dehydrogenase [NAD(+)] (Gpd1l, D3ZAP9); Glycerol-3-phosphate acyltransferase 2, mitochondrial (Gpat2, D3ZI76); 1-acylglycerol-3-phosphate O-acyltransferase 1; Lipin 2; Diacylglycerol O-acyltransferase 1 (Dgat1, Q9ERM3)

Metabolites:
Arachidonyl-CoA; Coenzyme A; DG(20:2(11Z,14Z)/20:4(5Z,8Z,11Z,14Z)/0:0); Dihydroxyacetone phosphate; Eicosadienoyl-CoA; Glycerol 3-phosphate; Hydrogen Ion; LPA(20:2(11Z,14Z)/0:0); NAD; NADH; PA(20:2(11Z,14Z)/20:4(5Z,8Z,11Z,14Z)); Phosphate; TG(20:2(11Z,14Z)/20:4(5Z,8Z,11Z,14Z)/24:0); Tetracosanoyl-CoA; Water

Reactions:
1. NADH + Dihydroxyacetone phosphate + Hydrogen Ion => NAD + Glycerol 3-phosphate; enzyme: Glycerol-3-phosphate dehydrogenase [NAD(+)], cytoplasmic (Gpd1l)
2. Eicosadienoyl-CoA + Glycerol 3-phosphate => Coenzyme A + LPA(20:2(11Z,14Z)/0:0); enzyme: Glycerol-3-phosphate acyltransferase 2, mitochondrial (Gpat2)
3. Transport: LPA(20:2(11Z,14Z)/0:0) [Mitochondrial Outer Membrane] => LPA(20:2(11Z,14Z)/0:0) [Endoplasmic Reticulum Membrane]
4. Arachidonyl-CoA + LPA(20:2(11Z,14Z)/0:0) => Coenzyme A + PA(20:2(11Z,14Z)/20:4(5Z,8Z,11Z,14Z)); enzyme: 1-acylglycerol-3-phosphate O-acyltransferase 1
5. Water + PA(20:2(11Z,14Z)/20:4(5Z,8Z,11Z,14Z)) => DG(20:2(11Z,14Z)/20:4(5Z,8Z,11Z,14Z)/0:0) + Phosphate; enzyme: Lipin 2
6. Tetracosanoyl-CoA + DG(20:2(11Z,14Z)/20:4(5Z,8Z,11Z,14Z)/0:0) => Coenzyme A + TG(20:2(11Z,14Z)/20:4(5Z,8Z,11Z,14Z)/24:0); enzyme: Diacylglycerol O-acyltransferase (Dgat1)

Linked pathways:
Glycolysis via Dihydroxyacetone phosphate